KBase model GCF_000007145.1: Methane metabolism
Organism: Xanthomonas campestris pv. campestris str. ATCC 33913
3 reactions and 3 genes.
The model file names no subsystems; reactions are grouped by the subsystem or pathway that their identifiers have in BiGG, VMH, KEGG or MetaCyc, so a group may be only a fragment of its pathway.

- ATP + D-fructose-6-phosphate ⇌ ADP + H+ + D-fructose-1,6-bisphosphate in the cytosol. ATP:D-fructose-6-phosphate 1-phosphotransferase (EC 2.7.1.11), encoded by XCC3292.
- H2O + D-fructose-1,6-bisphosphate → Phosphate + D-fructose-6-phosphate in the cytosol. D-Fructose-1,6-bisphosphate 1-phosphohydrolase (EC 3.1.3.11), encoded by XCC0096.
- D-fructose-1,6-bisphosphate ⇌ Glycerone-phosphate + Glyceraldehyde3-phosphate in the cytosol. D-fructose-1,6-bisphosphate D-glyceraldehyde-3-phosphate-lyase (glycerone-phosphate-forming) (EC 4.1.2.13), encoded by XCC3185.

Genes: XCC3292, XCC0096, XCC3185